Glycerolipid metabolism in Tetragenococcus halophilus (strain DSM 20338 / JCM 20259 / NCIMB 9735 / NBRC 12172)
Subsystem of Path2Models BMID000000141113, a genome-scale metabolic model of Tetragenococcus halophilus (strain DSM 20338 / JCM 20259 / NCIMB 9735 / NBRC 12172). It holds 13 reactions and 24 genes.
The model assigns no subsystems; reactions are grouped by the KEGG pathway of their KEGG reaction, so a group may be only a fragment of its pathway. Arrows are two-way because the pipeline did not curate directions.

reaction | equation | compartment | EC | gene rule | PMID
ATP:(R)-glycerate 3-phosphotransferase | H(+) + 3-phospho-D-glycerate + ADP <=> D-glycerate + ATP | intracellular | 2.7.1.31 | TEH_05310 or TEH_11440 or MetaCyc_GJV6_533_MONOMER or MetaCyc_GJV6_1157_MONOMER | -
UDPglucose:1,2-diacylglycerol 3-D-glucosyltransferase | H(+) + UDP + 3-D-Glucosyl-1,2-diacylglycerol <=> UDP-D-glucose(2-) + 1,2-diacyl-sn-glycerol | intracellular | 2.4.1.157 | TEH_19450 | -
Phosphatidylglycerol:membrane-derived-oligosaccharide-D-glucose glycerophosphotransferase | Diglucosyl-diacylglycerol + sn-glycerol 3-phosphate(2-) <=> Glycerophosphoglycoglycerolipid + 1,2-diacyl-sn-glycerol | intracellular | 2.7.8.20 | TEH_06590 or TEH_16070 | -
ATP:1,2-diacylglycerol 3-phosphotransferase | H(+) + a 1,2-diacylglycerol-3-phosphate + ADP <=> ATP + 1,2-diacyl-sn-glycerol | intracellular | 2.7.1.107 | TEH_16920 or MetaCyc_GJV6_1478_MONOMER | -
1,2-diacyl-sn-glycerol 3-phosphate phosphohydrolase | 1,2-diacyl-sn-glycerol + phosphate <=> a 1,2-diacylglycerol-3-phosphate + H2O | intracellular | 3.1.3.4, 3.1.3.81 | TEH_16920 | -
acyl-CoA:1-acyl-sn-glycerol-3-phosphate 2-O-acyltransferase | a 1,2-diacylglycerol-3-phosphate + CoA <=> 1-acyl-sn-glycerol 3-phosphate + acyl-CoA | intracellular | 2.3.1.51 | TEH_06710 or MetaCyc_GJV6_674_MONOMER | -
acyl-CoA:sn-glycerol-3-phosphate 1-O-acyltransferase | CoA + 1-acyl-sn-glycerol 3-phosphate <=> acyl-CoA + sn-glycerol 3-phosphate(2-) | intracellular | 2.3.1.15 | TEH_15620 or TEH_22300 or MetaCyc_GJV6_1578_MONOMER | -
ATP:glycerol 3-phosphotransferase | H(+) + sn-glycerol 3-phosphate(2-) + ADP <=> ATP + alditol | intracellular | 2.7.1.30 | TEH_16540 or MetaCyc_GJV6_1670_MONOMER | -
glycerol:NAD+ 2-oxidoreductase | H(+) + NADH(2-) + glycerone <=> NAD(+) + alditol | intracellular | 1.1.1.1, 1.1.1.14, 1.1.1.287, 1.1.1.6, 1.1.99.22 | TEH_04840 or MetaCyc_GJV6_486_MONOMER | -
glycerol:NADP+ 2-oxidoreductase (glycerone-forming) | H(+) + glycerone + NADPH <=> NADP(+) + alditol | intracellular | 1.1.1.-, 1.1.1.156 | TEH_04840 | -
sn-glycerol-3-phosphate phosphohydrolase | H2O + sn-glycerol 3-phosphate(2-) <=> alditol + phosphate | intracellular | 3.1.3.21 | TEH_16540 | -
ATP:glycerone phosphotransferase | H(+) + ADP + glycerone phosphate <=> ATP + glycerone | intracellular | 2.7.1.29 | TEH_02720 or TEH_02730 or TEH_04860 or MetaCyc_GJV6_273_MONOMER or MetaCyc_GJV6_487_MONOMER | -
Digalactosyl-diacylglycerol galactohydrolase | 3-[alpha-D-galactosyl-(1->6)-beta-D-galactosyl]-1,2-diacyl-sn-glycerol + H2O <=> D-galactopyranose + 1,2-diacyl-3-beta-D-galactosyl-sn-glycerol | intracellular | 3.2.1.22 | TEH_19780 | -